One subsystem of E. coli iJR904 (bioasp/meneco-pp), a genome-scale metabolic model of an organism or community that the file does not name: 4 reactions.
The model file names no subsystems; reactions are grouped by the subsystem or pathway that their identifiers have in BiGG, VMH, KEGG or MetaCyc, so a group may be only a fragment of its pathway.

reaction | equation | compartment | EC | gene rule | PMID
Formyltetrahydrofolate deformylase | 10-Formyltetrahydrofolate + H2O -> H+ + 5,6,7,8-Tetrahydrofolate + Formate | cytosol | 3.5.1.10 | - | -
Glycine Cleavage System | Glycine + NAD+ + 5,6,7,8-Tetrahydrofolate -> CO2 + 5,10-Methylenetetrahydrofolate + Ammonium + NADH | cytosol | 1.4.4.2, 1.8.1.4, 2.1.2.10 | - | -
Methylenetetrahydrofolate dehydrogenase (NADP) | 5,10-Methylenetetrahydrofolate + NADP+ <-> 5,10-Methenyltetrahydrofolate + NADPH | cytosol | 1.5.1.5 | - | -
Methenyltetrahydrofolate cyclohydrolase | H2O + 5,10-Methenyltetrahydrofolate <-> 10-Formyltetrahydrofolate + H+ | cytosol | 1.5.1.15, 3.5.4.9 | - | -

Subsystem: Folate Metabolism